Cardiolipin Biosynthesis CL(10:0/14:1(11Z)/16:1(11Z)/26:1(11Z)) (PW004350)

Organism: Saccharomyces cerevisiae S288C
Source: YMDB

Proteins:
Probable 1-acyl-sn-glycerol-3-phosphate acyltransferase (SLC1, YDL052C, P33333); Glycerol-3-phosphate O-acyltransferase 1 (GPT1, YBL011W, P32784); Glycerol-3-phosphate O-acyltransferase 2 (GPT2, YKR067W, P36148); Lysophospholipid acyltransferase (ALE1, YOR175C, Q08548); CDP-diacylglycerol--glycerol-3-phosphate 3-phosphatidyltransferase (PGS1, YCL004W, P25578); Phosphatidate cytidylyltransferase (CDS1, YBR029C, P38221); Cardiolipin synthase (CRD1, YDL142C, Q07560); Lipase 5 (TGL5, YOR081C, Q12043); Lipase 4 (TGL4, YKR089C, P36165); Phosphatidylglycerophosphatase GEP4, mitochondrial (GEP4, YHR100C, P38812); Taz1p (N1NWI7); Cld1p (N1P9W4); Mitochondrial distribution and morphology protein 35 (MDM35, YKL053C-A, O60200); Mitochondrial distribution and morphology protein 10 (MDM10, YAL010C, P18409); Maintenance of mitochondrial morphology protein 1 (MMM1, YLL006W, P41800); Mitochondrial distribution and morphology protein 34 (MDM34, YGL219C, P53083); Phosphatidate cytidylyltransferase, mitochondrial (TAM41, YGR046W, P53230); Protein UPS1, mitochondrial (UPS1, YLR193C, Q05776); Lysophosphatidic acid:oleoyl-CoA acyltransferase 1 (LOA1, YPR139C, Q06508); Mitochondrial distribution and morphology protein 12 (MDM12, YOL009C, Q92328)

Metabolites:
Coenzyme A; Glycerol 3-phosphate; Pyrophosphate; LPA(16:0/0:0); Cytidine triphosphate; Palmityl-CoA; Dihydroxyacetone phosphate; Cytidine monophosphate; NADPH; NADP; hexadec-2-enoyl-CoA; palmitoyl-CoA; hydron; water; phosphate; PA(16:0/16:1(9Z)); CL(10:0/14:1(11Z)/16:1(11Z)/26:1(11Z)); 1-MLCL(0:0/16:0/16:0/16:0); 2-MLCL(16:0/16:0/16:0/0:0); CDP-DG(10:0/14:1(11Z)); CDP-DG(16:1(11Z)/26:1(11Z)); PA(10:0/14:1(11Z)); PGP(16:0/16:0); PG(16:0/16:0); Glycerone phosphate

Reactions of these enzymes among the pathway's metabolites:
1. PA(10:0/14:1(11Z)) + Hydrogen Ion + Cytidine triphosphate => Pyrophosphate + CDP-DG(10:0/14:1(11Z)); enzyme: Phosphatidate cytidylyltransferase (CDS1), Phosphatidate cytidylyltransferase, mitochondrial (TAM41)
2. CDP-DG(10:0/14:1(11Z)) + Glycerol 3-phosphate => PGP(16:0/16:0) + Hydrogen Ion + Cytidine monophosphate; enzyme: CDP-diacylglycerol--glycerol-3-phosphate 3-phosphatidyltransferase (PGS1)
3. PGP(16:0/16:0) + water => phosphate + PG(16:0/16:0); enzyme: Phosphatidylglycerophosphatase GEP4, mitochondrial (GEP4)
4. PG(16:0/16:0) + CDP-DG(16:1(11Z)/26:1(11Z)) => Cytidine monophosphate + Hydrogen Ion + CL(10:0/14:1(11Z)/16:1(11Z)/26:1(11Z)); enzyme: Cardiolipin synthase (CRD1)
5. CL(10:0/14:1(11Z)/16:1(11Z)/26:1(11Z)) => 1-MLCL(0:0/16:0/16:0/16:0); enzyme: Cld1p (N1P9W4)
6. 2-MLCL(16:0/16:0/16:0/0:0) => CL(10:0/14:1(11Z)/16:1(11Z)/26:1(11Z)); enzyme: Taz1p (N1NWI7)